One subsystem of TRUNC_100 (petemeng/metagenomics-best-practices), a genome-scale metabolic model of an organism or community that the file does not name: 6 reactions and 3 genes.

1. ATP:nicotinamide-nucleotide adenylyltransferase, EC 2.7.7.18
   ATP + Nicotinamide ribonucleotide <=> NAD + PPi  (cytosol)
   KEGG R00137; MetaNetX MNXR95841

2. glycerone phosphate:iminosuccinate alkyltransferase (cyclizing), EC 2.5.1.72
   Iminoaspartate + Glycerone-phosphate => 2 H2O + Phosphate + Quinolinate  (cytosol)
   Genes: TRUNC_100__k141_20443_104
   KEGG R04292; MetaNetX MNXR103400

3. Nicotinate-nucleotide:pyrophosphate phosphoribosyltransferase (carboxylating), EC 2.4.2.19
   H+ + PRPP + Quinolinate => CO2 + PPi + Nicotinate ribonucleotide  (cytosol)
   Genes: TRUNC_100__k141_13204_33
   KEGG R03348; MetaNetX MNXR101980

4. ATP:nicotinamide-nucleotide adenylyltransferase, EC 2.7.7.18
   ATP + Nicotinate ribonucleotide <=> PPi + Deamido-NAD  (cytosol)
   KEGG R03005; MetaNetX MNXR101978

5. deamido-NAD+:ammonia ligase (AMP-forming), EC 6.3.5.1
   NH3 + ATP + Deamido-NAD => 2 H+ + NAD + AMP + PPi  (cytosol)
   Genes: TRUNC_100__k141_29874_31
   KEGG R00189; MetaNetX MNXR101897

6. Deamido-NAD+:L-glutamine amido-ligase (AMP-forming), EC 6.3.5.1
   H2O + ATP + Deamido-NAD + L-Glutamine => 2 H+ + NAD + AMP + PPi + L-Glutamate  (cytosol)
   Genes: TRUNC_100__k141_29874_31
   KEGG R00257; MetaNetX MNXR97678

Subsystem: NAD de novo biosynthesis III